One subsystem of KBase model GCF_000236705.1, a genome-scale metabolic model of Owenweeksia hongkongensis DSM 17368: 29 reactions and 28 genes.
The model file names no subsystems; reactions are grouped by the subsystem or pathway that their identifiers have in BiGG, VMH, KEGG or MetaCyc, so a group may be only a fragment of its pathway.

reaction | equation | compartment | EC | gene rule | PMID
biotin-carboxyl-carrier-protein:carbon-dioxide ligase (ADP-forming) | ATP + H2CO3 + Holo-[carboxylase] <-> ADP + Phosphate + H+ + Carboxybiotin-carboxyl-carrier protein | cytosol | 6.3.4.14 | OWEHO_RS02700 and OWEHO_RS10810 and OWEHO_RS10805 | -
(3R)-3-Hydroxypalmitoyl-[acyl-carrier-protein]:NADP+ oxidoreductase | NADP + R-3-hydroxypalmitoyl-acyl-carrierprotein- <-> NADPH + 3-oxohexadecanoyl-acp | cytosol | 1.1.1.100, 2.3.1.85, 2.3.1.86 | OWEHO_RS06005 and OWEHO_RS09300 and OWEHO_RS06020 and OWEHO_RS06740 and OWEHO_RS03435 and OWEHO_RS12300 and OWEHO_RS04350 and OWEHO_RS09330 and OWEHO_RS12355 and OWEHO_RS05970 and OWEHO_RS12855 and OWEHO_RS00350 and OWEHO_RS06120 | -
(3R)-3-Hydroxydodecanoyl-[acyl-carrier-protein]:NADP+ oxidoreductase | NADP + D-3-Hydroxydodecanoyl-[acp] <-> NADPH + 3-oxododecanoyl-acp | cytosol | 1.1.1.100, 2.3.1.85, 2.3.1.86 | OWEHO_RS06005 and OWEHO_RS09300 and OWEHO_RS06020 and OWEHO_RS06740 and OWEHO_RS03435 and OWEHO_RS12300 and OWEHO_RS04350 and OWEHO_RS09330 and OWEHO_RS12355 and OWEHO_RS05970 and OWEHO_RS12855 and OWEHO_RS00350 and OWEHO_RS06120 | -
Butyryl-[acyl-carrier protein]:malonyl-CoA C-acyltransferase(decarboxylating, oxoacyl- and enoyl-reducing) | NADH + 2 H+ + But-2-enoyl-[acyl-carrier protein] -> NAD + Butyryl-ACP | cytosol | 1.3.1.9, 2.3.1.86 | OWEHO_RS04065 and OWEHO_RS09125 | -
butyryl-[acyl-carrier protein]:malonyl-[acyl-carrier-protein] C-acyltransferase (decarboxylating) | Butyryl-ACP + Malonyl-acyl-carrierprotein- -> CO2 + 3-Oxohexanoyl-[acp] + ACP | cytosol | 2.3.1.179, 2.3.1.180, 2.3.1.41 | (OWEHO_RS06015 and OWEHO_RS10815 and OWEHO_RS04355 and OWEHO_RS11640 and OWEHO_RS02735 and OWEHO_RS06730 and OWEHO_RS06000) or (OWEHO_RS03315 and OWEHO_RS05975) | -
(3R)-3-Hydroxyhexanoyl-[acyl-carrier-protein]:NADP+ oxidoreductase | NADP + D-3-Hydroxyhexanoyl-[acp] <-> NADPH + 3-Oxohexanoyl-[acp] | cytosol | 1.1.1.100, 2.3.1.85, 2.3.1.86 | OWEHO_RS06005 and OWEHO_RS09300 and OWEHO_RS06020 and OWEHO_RS06740 and OWEHO_RS03435 and OWEHO_RS04350 and OWEHO_RS12300 and OWEHO_RS09330 and OWEHO_RS12355 and OWEHO_RS05970 and OWEHO_RS12855 and OWEHO_RS00350 and OWEHO_RS06120 | -
[Acyl-carrier-protein] acetyltransferase | CoA + H+ + hexadecanoyl-acp <-> Palmitoyl-CoA + ACP | cytosol | - | OWEHO_RS09205 | -
Malonyl-CoA:[acyl-carrier-protein] S-malonyltransferase | H+ + Malonyl-CoA + ACP <-> CoA + Malonyl-acyl-carrierprotein- | cytosol | 2.3.1.39, 2.3.1.85, 2.3.1.86 | OWEHO_RS09205 | -
hexanoyl-[acyl-carrier protein]:malonyl-[acyl-carrier-protein] C-acyltransferase (decarboxylating) | H+ + Hexanoyl-ACP + Malonyl-acyl-carrierprotein- -> CO2 + 3-oxooctanoyl-acp + ACP | cytosol | 2.3.1.179, 2.3.1.180, 2.3.1.41 | (OWEHO_RS06015 and OWEHO_RS10815 and OWEHO_RS04355 and OWEHO_RS11640 and OWEHO_RS02735 and OWEHO_RS06730 and OWEHO_RS06000) or (OWEHO_RS05975 and OWEHO_RS03315) | -
(3R)-3-Hydroxyoctanoyl-[acyl-carrier-protein]:NADP+ oxidoreductase | NADP + (R)-3-Hydroxyoctanoyl-[acyl-carrier protein] <-> NADPH + H+ + 3-oxooctanoyl-acp | cytosol | 1.1.1.100, 2.3.1.85, 2.3.1.86 | OWEHO_RS09300 and OWEHO_RS06005 and OWEHO_RS06020 and OWEHO_RS06740 and OWEHO_RS03435 and OWEHO_RS12300 and OWEHO_RS04350 and OWEHO_RS09330 and OWEHO_RS12355 and OWEHO_RS05970 and OWEHO_RS12855 and OWEHO_RS00350 and OWEHO_RS06120 | -
acetyl-CoA:[acyl-carrier-protein] S-acetyltransferase | Acetyl-CoA + ACP <-> CoA + Acetyl-ACP | cytosol | 2.3.1.179, 2.3.1.180, 2.3.1.38 | OWEHO_RS06015 and OWEHO_RS10815 and OWEHO_RS04355 and OWEHO_RS11640 and OWEHO_RS02735 and OWEHO_RS06730 and OWEHO_RS06000 | -
Acyl-[acyl-carrier-protein]:malonyl-[acyl-carrier-protein] C-acyltransferase (decarboxylating) | Malonyl-acyl-carrierprotein- + Acetyl-ACP -> CO2 + Acetoacetyl-ACP + ACP | cytosol | 2.3.1.179, 2.3.1.180, 2.3.1.41 | (OWEHO_RS06015 and OWEHO_RS10815 and OWEHO_RS04355 and OWEHO_RS11640 and OWEHO_RS02735 and OWEHO_RS06730 and OWEHO_RS06000) or (OWEHO_RS05975 and OWEHO_RS03315) | -
(3R)-3-Hydroxybutanoyl-[acyl-carrier protein]:NADP+ oxidoreductase | NADP + (R)-3-Hydroxybutanoyl-[acyl-carrier protein] <-> NADPH + Acetoacetyl-ACP | cytosol | 1.1.1.100, 2.3.1.85, 2.3.1.86 | OWEHO_RS06005 and OWEHO_RS09300 and OWEHO_RS06020 and OWEHO_RS06740 and OWEHO_RS03435 and OWEHO_RS04350 and OWEHO_RS12300 and OWEHO_RS09330 and OWEHO_RS12355 and OWEHO_RS05970 and OWEHO_RS12855 and OWEHO_RS00350 and OWEHO_RS06120 | -
fatty acyl-ACP synthase (n-C8:0ACP), mitochondrial, lumped reaction | 6 NADPH + 6 H+ + 3 Malonyl-acyl-carrierprotein- + Acetyl-ACP -> 3 H2O + 6 NADP + 3 CO2 + Octanoyl-ACP + 3 ACP | cytosol | - | - | -
Octanoyl-[acyl-carrier protein]:malonyl-[acyl-carrier-protein] C-acyltransferase (decarboxylating) | Octanoyl-ACP + Malonyl-acyl-carrierprotein- -> CO2 + 3-oxodecanoyl-acp + ACP | cytosol | 2.3.1.179, 2.3.1.180, 2.3.1.41 | (OWEHO_RS06015 and OWEHO_RS10815 and OWEHO_RS04355 and OWEHO_RS11640 and OWEHO_RS02735 and OWEHO_RS06730 and OWEHO_RS06000) or (OWEHO_RS03315 and OWEHO_RS05975) | -
(3R)-3-Hydroxydecanoyl-[acyl-carrier-protein]:NADP+ oxidoreductase | NADP + (R)-3-Hydroxydecanoyl-[acyl-carrier protein] <-> NADPH + H+ + 3-oxodecanoyl-acp | cytosol | 1.1.1.100, 2.3.1.85, 2.3.1.86 | OWEHO_RS06005 and OWEHO_RS09300 and OWEHO_RS06020 and OWEHO_RS06740 and OWEHO_RS03435 and OWEHO_RS04350 and OWEHO_RS12300 and OWEHO_RS09330 and OWEHO_RS12355 and OWEHO_RS05970 and OWEHO_RS12855 and OWEHO_RS00350 and OWEHO_RS06120 | -
Decanoyl-[acyl-carrier protein]:malonyl-[acyl-carrier-protein] C-acyltransferase (decarboxylating) | Decanoyl-ACP + Malonyl-acyl-carrierprotein- -> CO2 + 3-oxododecanoyl-acp + ACP | cytosol | 2.3.1.179, 2.3.1.180, 2.3.1.41 | (OWEHO_RS06015 and OWEHO_RS10815 and OWEHO_RS04355 and OWEHO_RS11640 and OWEHO_RS02735 and OWEHO_RS06730 and OWEHO_RS06000) or (OWEHO_RS05975 and OWEHO_RS03315) | -
dodecanoyl-[acyl-carrier-protein]:malonyl-[acyl-carrier-protein] C-acyltransferase (decarboxylating) | Dodecanoyl-ACP + Malonyl-acyl-carrierprotein- -> CO2 + 3-oxotetradecanoyl-acp + ACP | cytosol | 2.3.1.179, 2.3.1.180, 2.3.1.41 | (OWEHO_RS06015 and OWEHO_RS10815 and OWEHO_RS04355 and OWEHO_RS11640 and OWEHO_RS02735 and OWEHO_RS06730 and OWEHO_RS06000) or (OWEHO_RS05975 and OWEHO_RS03315) | -
(3R)-3-Hydroxytetradecanoyl-[acyl-carrier-protein]:NADP+ oxidoreductase | NADP + HMA <-> NADPH + 3-oxotetradecanoyl-acp | cytosol | 1.1.1.100, 2.3.1.85, 2.3.1.86 | OWEHO_RS06005 and OWEHO_RS09300 and OWEHO_RS06020 and OWEHO_RS06740 and OWEHO_RS03435 and OWEHO_RS12300 and OWEHO_RS04350 and OWEHO_RS09330 and OWEHO_RS12355 and OWEHO_RS05970 and OWEHO_RS12855 and OWEHO_RS00350 and OWEHO_RS06120 | -
Tetradecanoyl-[acyl-carrier protein]:malonyl-[acyl-carrier-protein] C-acyltransferase (decarboxylating) | Myristoyl-ACP + Malonyl-acyl-carrierprotein- -> CO2 + 3-oxohexadecanoyl-acp + ACP | cytosol | 2.3.1.179, 2.3.1.180, 2.3.1.41 | (OWEHO_RS06015 and OWEHO_RS10815 and OWEHO_RS04355 and OWEHO_RS11640 and OWEHO_RS02735 and OWEHO_RS06730 and OWEHO_RS06000) or (OWEHO_RS03315 and OWEHO_RS05975) | -
rxn07579 | NADH + H+ + (2E)-Octadecenoyl-[acp] <-> NAD + Stearoyl-[acyl-carrier protein] | cytosol | 1.3.1.-, 1.3.1.9 | OWEHO_RS04065 and OWEHO_RS09125 | -
Octanoyl-[acyl-carrier protein]:malonyl-CoA C-acyltransferase(decarboxylating, oxoacyl- and enoyl-reducing) | NADH + H+ + (2E)-Octenoyl-[acp] -> NAD + Octanoyl-ACP | cytosol | 1.3.1.9, 2.3.1.86 | OWEHO_RS04065 and OWEHO_RS09125 | -
Hexadecanoyl-[acyl-carrier protein]:malonyl-CoA C-acyltransferase(decarboxylating, oxoacyl- and enoyl-reducing) | NADH + H+ + (2E)-Hexadecenoyl-[acp] -> NAD + hexadecanoyl-acp | cytosol | 1.3.1.9, 2.3.1.86 | OWEHO_RS04065 and OWEHO_RS09125 | -
Tetradecanoyl-[acyl-carrier protein]:malonyl-CoA C-acyltransferase(decarboxylating, oxoacyl- and enoyl-reducing) | NADH + 2 H+ + (2E)-Tetradecenoyl-[acp] -> NAD + Myristoyl-ACP | cytosol | 1.3.1.9, 2.3.1.86 | OWEHO_RS04065 and OWEHO_RS09125 | -
Hexanoyl-[acyl-carrier protein]:malonyl-CoA C-acyltransferase(decarboxylating, oxoacyl- and enoyl-reducing) | NADH + H+ + (2E)-Hexenoyl-[acp] -> NAD + Hexanoyl-ACP | cytosol | 1.3.1.9, 2.3.1.86 | OWEHO_RS04065 and OWEHO_RS09125 | -
(3R)-3-Hydroxybutanoyl-[acyl-carrier-protein] hydro-lyase | (R)-3-Hydroxydecanoyl-[acyl-carrier protein] -> H2O + H+ + (2E)-Decenoyl-[acp] | cytosol | 2.3.1.85, 2.3.1.86, 4.2.1.58 | - | -
Decanoyl-[acyl-carrier protein]:malonyl-CoA C-acyltransferase(decarboxylating, oxoacyl- and enoyl-reducing) | NADH + 2 H+ + (2E)-Decenoyl-[acp] -> NAD + Decanoyl-ACP | cytosol | 1.3.1.9, 2.3.1.86 | OWEHO_RS04065 and OWEHO_RS09125 | -
(3R)-3-Hydroxybutanoyl-[acyl-carrier-protein] hydro-lyase | D-3-Hydroxydodecanoyl-[acp] -> H2O + (2E)-Dodecenoyl-[acp] | cytosol | 2.3.1.85, 2.3.1.86, 4.2.1.58 | - | -
Dodecanoyl-[acyl-carrier protein]:malonyl-CoA C-acyltransferase(decarboxylating, oxoacyl- and enoyl-reducing) | NADH + 2 H+ + (2E)-Dodecenoyl-[acp] -> NAD + Dodecanoyl-ACP | cytosol | 1.3.1.9, 2.3.1.86 | OWEHO_RS04065 and OWEHO_RS09125 | -

Subsystem: Fatty acid biosynthesis